Selenocompound metabolism in Yarrowia lipolytica
Subsystem of v4.1.2 (Halion1/dFBA-Y.lipo), a genome-scale metabolic model of Yarrowia lipolytica. It holds 11 reactions and 11 genes.

reaction | equation | compartment | EC | gene rule | PMID
methionyl-tRNA synthetase | ATP + L-methionine + tRNA(Met), mitchondrial => AMP + diphosphate + Met-tRNA(Met) | mitochondrion | 6.1.1.10 | YALI0D03619g | 2645139
sulfate adenylyltransferase | ATP + H+ + sulphate => 5'-adenylyl sulfate + diphosphate | cytoplasm | 2.7.7.4 | YALI0B08184g | 197388
thioredoxin reductase (NADPH) | H+ + NADPH + TRX1 disulphide => NADP(+) + TRX1 | cytoplasm | 1.8.1.9 | YALI0D27126g and YALI0E19448g | -
thioredoxin reductase (NADPH) | H+ + NADPH + TRX1 disulphide => NADP(+) + TRX1 | mitochondrion | 1.8.1.7, 1.8.1.9 | (YALI0F01496g and YALI0D27126g) or (YALI0F01496g and YALI0E18029g) | 15701801
5-methyltetrahydropteroyltriglutamate-homocysteine S-methyltransferase | 5-methyltetrahydropteroyltri-L-glutamic acid + L-homocysteine => L-methionine + tetrahydropteroyltri-L-glutamic acid | cytoplasm | 2.1.1.14 | YALI0E12683g | 3542720
methionyl-tRNA synthetase | ATP + L-methionine + tRNA(Met) => AMP + diphosphate + Met-tRNA(Met) | cytoplasm | 6.1.1.10 | YALI0F29843g | 6304034
cystathionine b-lyase | H2O + L-cystathionine => ammonium + L-homocysteine + pyruvate | cytoplasm | 4.4.1.8 | YALI0D00605g | 10922376
methionine synthase | 5-methyltetrahydrofolate + L-homocysteine => H+ + L-methionine + THF | cytoplasm | 2.1.1.14 | YALI0E12683g | 16083849
cystathionine g-lyase | H2O + L-cystathionine => 2-oxobutanoate + ammonium + L-cysteine | cytoplasm | 4.4.1.1 | YALI0D00605g or YALI0F05874g | 1577698
cystathionine gamma-synthase | L-cysteine + O-acetyl-L-homoserine => acetate + H+ + L-cystathionine | cytoplasm | 2.5.1.48 | YALI0D17402g | 10821189
O-succinylhomoserine lyase (L-cysteine) | L-cysteine + O-succinyl-L-homoserine <=> H+ + L-cystathionine + succinate | cytoplasm | 4.4.1.1 | YALI0D00605g or YALI0F05874g | 8511969